Glyoxylate and dicarboxylate metabolism in Escherichia coli O104 H4 str Ec11 5604
Subsystem of AGORA2 Escherichia coli O104 H4 str Ec11 5604, a genome-scale metabolic model of Escherichia coli O104 H4 str Ec11 5604, version 2.01. It holds 20 reactions and 41 genes.

1. 2-Hydroxy-3-oxoadipate glyoxylate-lyase (carboxylating)
   2-Hydroxy-3-oxoadipate + Carbon dioxide <=> 2-Oxoglutarate + glyoxylate + proton  (cytosol)
   Genes: BAE70_RS06090

2. glyoxalate carboligase, EC 4.1.1.47
   2 glyoxylate + proton => 2-Hydroxy-3-oxopropanoate + Carbon dioxide  (cytosol)
   Genes: WP_001096878.1 or BAE70_RS21100

3. hydroxypyruvate isomerase, EC 5.3.1.22
   3-hydroxypyruvate <=> 2-Hydroxy-3-oxopropanoate  (cytosol)
   Genes: BAE70_RS08480 or BAE70_RS21105 or WP_000943556.1

4. tartronate semialdehyde reductase irreversible
   2-Hydroxy-3-oxopropanoate + proton + Nicotinamide adenine dinucleotide - reduced => D-glycerate + Nicotinamide adenine dinucleotide  (cytosol)
   Genes: (BAE70_RS21110 or WP_000765839.1 or BAE70_RS11110 or WP_001303675.1) or (BAE70_RS11110 or WP_001303675.1 or WP_000765839.1 or BAE70_RS21110)

5. Glycerate Kinase, EC 2.7.1.165, 2.7.1.31
   ATP + D-glycerate => D-Glycerate 2-phosphate + ADP + proton  (cytosol)
   Genes: WP_000789751.1 or BAE70_RS06970 or BAE70_RS02105

6. tartronate semialdehyde reductase, NADP, EC 1.1.1.60
   2-Hydroxy-3-oxopropanoate + proton + Nicotinamide adenine dinucleotide phosphate - reduced <=> D-glycerate + Nicotinamide adenine dinucleotide phosphate  (cytosol)
   Genes: (BAE70_RS11110 or WP_001303675.1 or BAE70_RS21110 or WP_000765839.1) or (WP_001303675.1 or BAE70_RS11110 or WP_000765839.1 or BAE70_RS21110)

7. Glyoxylate Oxidase
   glyoxylate + Water + Nicotinamide adenine dinucleotide => 2 proton + Nicotinamide adenine dinucleotide - reduced + oxalate(2-)  (cytosol)
   Genes: WP_000153502.1 or WP_001075711.1 or WP_000115944.1 or WP_000183978.1

8. Glyoxylate synthase, reversible, EC 2.3.3.9
   Coenzyme A + proton + L-malate <=> Acetyl-CoA + glyoxylate + Water  (cytosol)
   Genes: 1240766.3.2056_45.peg or 1240766.3.3222_44.peg

9. Formate Dehydrogenase, EC 1.2.1.2
   Formate + Nicotinamide adenine dinucleotide => Carbon dioxide + Nicotinamide adenine dinucleotide - reduced  (cytosol)
   Genes: BAE70_RS01115 or (BAE70_RS01105 or BAE70_RS01100) or BAE70_RS01110 or BAE70_RS01245 or (BAE70_RS15530 or BAE70_RS15535) or BAE70_RS15520 or BAE70_RS15525 or BAE70_RS15540

10. Glycolaldehyde dehydrogenase, EC 1.2.1.21
   glycolaldehyde + Water + Nicotinamide adenine dinucleotide <=> glycolate + 2 proton + Nicotinamide adenine dinucleotide - reduced  (cytosol)
   Genes: BAE70_RS00805

11. Glycolate oxidase, EC 1.1.3.15
   glycolate + O2 => glyoxylate + Hydrogen peroxide  (cytosol)
   Genes: WP_000026117.1 or (BAE70_RS10345 and unknown gene)

12. Glycolate oxidase, EC 1.1.3.15
   glycolate + Ubiquinone-8 => glyoxylate + Ubiquinol-8  (cytosol)
   Genes: BAE70_RS10345 and BAE70_RS10335 and BAE70_RS10340

13. Glycolate oxidase, EC 1.1.3.15
   glycolate + Menaquinone 8 => glyoxylate + Menaquinol 8  (cytosol)
   Genes: BAE70_RS10340 and BAE70_RS10335 and BAE70_RS10345

14. Glycolate oxidase, EC 1.1.3.15
   2-Demethylmenaquinone 8 + glycolate => 2-Demethylmenaquinol 8 + glyoxylate  (cytosol)
   Genes: BAE70_RS10345 and BAE70_RS10335 and BAE70_RS10340

15. lacaldehyde reductase (S-propane-1,2-diol forming), EC 1.1.1.77
   proton + (S)-lactaldehyde + Nicotinamide adenine dinucleotide - reduced <=> (S)-propane-1,2-diol + Nicotinamide adenine dinucleotide  (cytosol)
   Genes: (WP_000013588.1 or BAE70_RS08815) or (WP_000013588.1 or BAE70_RS08815)

16. Phosphoglycolate Phosphatase, EC 3.1.3.18
   2-phosphonatoglycolate(3-) + Water => glycolate + hydrogenphosphate  (cytosol)
   Genes: BAE70_RS12340 or WP_000032688.1

17. (R,R)-tartrate carboxy-lyase (D-glycerate-forming), irreversible
   proton + L-tartrate => Carbon dioxide + D-glycerate  (cytosol)
   Genes: BAE70_RS03240 and BAE70_RS03240

18. L(+)-tartrate dehydratase, EC 4.2.1.32
   L-tartrate => Water + Oxaloacetate  (cytosol)
   Genes: BAE70_RS10790 or BAE70_RS10785

19. tartrate dehydrogenase, EC 1.1.1.93
   Nicotinamide adenine dinucleotide + L-tartrate <=> proton + Nicotinamide adenine dinucleotide - reduced + Oxaloglycolate  (cytosol)
   Genes: (BAE70_RS03240 and BAE70_RS03240) or BAE70_RS03240

20. meso-Tartaric acid:NAD+ oxidoreductase, EC 1.1.1.93
   Nicotinamide adenine dinucleotide + meso-Tartrate <=> proton + Nicotinamide adenine dinucleotide - reduced + Oxaloglycolate  (cytosol)
   Genes: (BAE70_RS03240 and BAE70_RS03240) or BAE70_RS03240